Butanoate metabolism in an organism or community that the file does not name
Subsystem of SRR9274948.asm1 (Gibbons-Lab/2021_microbiome_course_data), a genome-scale metabolic model of an organism or community that the file does not name. It holds 13 reactions and 8 genes.
The model file names no subsystems; reactions are grouped by the subsystem or pathway that their identifiers have in BiGG, VMH, KEGG or MetaCyc, so a group may be only a fragment of its pathway.

- Butanol + Nicotinamide adenine dinucleotide phosphate => Butanal + H+ + Nicotinamide adenine dinucleotide phosphate - reduced in the cytosol. Alcohol dehydrogenase (butanol) NADP depnedent (EC 1.1.1.-, 1.1.1.1, 1.1.1.188, 1.1.1.2, 1.1.1.21), encoded by k141_47_59.
- Butanal + H+ + Nicotinamide adenine dinucleotide - reduced <=> 1-Butanol + Nicotinamide adenine dinucleotide in the cytosol. Butanol synthase (EC 1.1.1.-), encoded by k141_47_59.
- Butanal + H+ + Nicotinamide adenine dinucleotide phosphate - reduced => 1-Butanol + Nicotinamide adenine dinucleotide phosphate in the cytosol. Butanol synthase (NADPH) (EC 1.1.1.-, 1.1.1.1, 1.1.1.188, 1.1.1.2, 1.1.1.21), encoded by k141_47_151 or k141_47_59.
- (R)-3-Hydroxybutanoate + Nicotinamide adenine dinucleotide <=> Acetoacetate + H+ + Nicotinamide adenine dinucleotide - reduced in the cytosol. 3-HYDROXYBUTYRATE-DEHYDROGENASE-RXN (EC 1.1.1.30), encoded by k141_10_5.
- Butanoyl-CoA + H+ + Nicotinamide adenine dinucleotide phosphate - reduced => Butanal + Coenzyme A + Nicotinamide adenine dinucleotide phosphate in the cytosol. BNOCA, encoded by k141_47_59.
- Butanoyl-CoA + H+ + Nicotinamide adenine dinucleotide - reduced => Butanal + Coenzyme A + Nicotinamide adenine dinucleotide in the cytosol. Butyryl-coA reductase (NADH) (EC 1.2.1.10, 1.2.1.57, 1.2.1.87), encoded by k141_47_59.
- R R 2 3 Butanediol + Nicotinamide adenine dinucleotide <=> R Acetoin + H+ + Nicotinamide adenine dinucleotide - reduced in the cytosol. R R  butanediol dehydrogenase (EC 1.1.1.4), encoded by k141_47_55.
- ATP + Butyrate (n-C4:0) <=> ADP + Butanoyl phosphate in the cytosol. Butyrate kinase (EC 2.7.2.7), no gene assigned.
- Butanoyl-CoA + Phosphate <=> Butanoyl phosphate + Coenzyme A in the cytosol. Phosphate butyryltransferase (EC 2.3.1.19), encoded by k141_37_14.
- Acetoacetyl-CoA + H+ + Nicotinamide adenine dinucleotide phosphate - reduced <=> (S)-3-Hydroxybutanoyl-CoA + Nicotinamide adenine dinucleotide phosphate in the cytosol. 3-Hydroxybutanoyl-CoA:NADP+ oxidoreductase (EC 1.1.1.157, 1.1.1.35), encoded by k141_33_91.
- CO2 + H2O <=> H+ + Bicarbonate in the cytosol. HCO3 equilibration reaction (EC 4.2.1.1), encoded by k141_17_8 (can also be spontaneous).
- Hydroxymethylglutaryl CoA => Acetoacetate + Acetyl-CoA in the cytosol. HMGL_2, encoded by k141_33_91.
- Acetaldehyde + Acetyl-CoA + H+ + Nicotinamide adenine dinucleotide - reduced <=> S-acetoin + Coenzyme A + Nicotinamide adenine dinucleotide in the cytosol. AAAN, encoded by k141_40_83.